Cardiolipin synthase (CRLS1, UniProt Q9UJA2) (part 36 of 108)

Organism: Homo sapiens

Reactions catalysed:
PG(a-13:0/i-15:0) + CDP-DG(a-15:0/a-15:0) => CL(a-13:0/i-15:0/a-15:0/a-15:0) + Cytidine monophosphate
PG(a-13:0/i-15:0) + CDP-DG(a-15:0/a-17:0) => CL(a-13:0/i-15:0/a-15:0/a-17:0) + Cytidine monophosphate
PG(a-13:0/i-15:0) + CDP-DG(a-15:0/a-21:0) => CL(a-13:0/i-15:0/a-15:0/a-21:0) + Cytidine monophosphate
PG(a-13:0/i-15:0) + CDP-DG(a-15:0/a-25:0) => CL(a-13:0/i-15:0/a-15:0/a-25:0) + Cytidine monophosphate
PG(a-13:0/i-15:0) + CDP-DG(a-15:0/i-12:0) => CL(a-13:0/i-15:0/a-15:0/i-12:0) + Cytidine monophosphate
PG(a-13:0/i-15:0) + CDP-DG(a-15:0/i-13:0) => CL(a-13:0/i-15:0/a-15:0/i-13:0) + Cytidine monophosphate
PG(a-13:0/i-15:0) + CDP-DG(a-15:0/i-14:0) => CL(a-13:0/i-15:0/a-15:0/i-14:0) + Cytidine monophosphate
PG(a-13:0/i-15:0) + CDP-DG(a-15:0/i-15:0) => CL(a-13:0/i-15:0/a-15:0/i-15:0) + Cytidine monophosphate
PG(a-13:0/i-15:0) + CDP-DG(a-15:0/i-16:0) => CL(a-13:0/i-15:0/a-15:0/i-16:0) + Cytidine monophosphate
PG(a-13:0/i-15:0) + CDP-DG(a-15:0/i-17:0) => CL(a-13:0/i-15:0/a-15:0/i-17:0) + Cytidine monophosphate
PG(a-13:0/i-15:0) + CDP-DG(a-15:0/i-18:0) => CL(a-13:0/i-15:0/a-15:0/i-18:0) + Cytidine monophosphate
PG(a-13:0/i-15:0) + CDP-DG(a-15:0/i-19:0) => CL(a-13:0/i-15:0/a-15:0/i-19:0) + Cytidine monophosphate
PG(a-13:0/i-15:0) + CDP-DG(a-15:0/i-20:0) => CL(a-13:0/i-15:0/a-15:0/i-20:0) + Cytidine monophosphate
PG(a-13:0/i-15:0) + CDP-DG(a-15:0/i-21:0) => CL(a-13:0/i-15:0/a-15:0/i-21:0) + Cytidine monophosphate
PG(a-13:0/i-15:0) + CDP-DG(a-15:0/i-22:0) => CL(a-13:0/i-15:0/a-15:0/i-22:0) + Cytidine monophosphate
PG(a-13:0/i-15:0) + CDP-DG(a-15:0/i-24:0) => CL(a-13:0/i-15:0/a-15:0/i-24:0) + Cytidine monophosphate
PG(a-13:0/i-15:0) + CDP-DG(a-17:0/18:2(9Z,11Z)) => CL(a-13:0/i-15:0/a-17:0/18:2(9Z,11Z)) + Cytidine monophosphate
PG(a-13:0/i-15:0) + CDP-DG(a-17:0/a-13:0) => CL(a-13:0/i-15:0/a-17:0/a-13:0) + Cytidine monophosphate
PG(a-13:0/i-15:0) + CDP-DG(a-17:0/a-15:0) => CL(a-13:0/i-15:0/a-17:0/a-15:0) + Cytidine monophosphate
PG(a-13:0/i-15:0) + CDP-DG(a-17:0/a-17:0) => CL(a-13:0/i-15:0/a-17:0/a-17:0) + Cytidine monophosphate
PG(a-13:0/i-15:0) + CDP-DG(a-17:0/a-21:0) => CL(a-13:0/i-15:0/a-17:0/a-21:0) + Cytidine monophosphate
PG(a-13:0/i-15:0) + CDP-DG(a-17:0/a-25:0) => CL(a-13:0/i-15:0/a-17:0/a-25:0) + Cytidine monophosphate
PG(a-13:0/i-15:0) + CDP-DG(a-17:0/i-12:0) => CL(a-13:0/i-15:0/a-17:0/i-12:0) + Cytidine monophosphate
PG(a-13:0/i-15:0) + CDP-DG(a-17:0/i-13:0) => CL(a-13:0/i-15:0/a-17:0/i-13:0) + Cytidine monophosphate
PG(a-13:0/i-15:0) + CDP-DG(a-17:0/i-14:0) => CL(a-13:0/i-15:0/a-17:0/i-14:0) + Cytidine monophosphate
PG(a-13:0/i-15:0) + CDP-DG(a-17:0/i-15:0) => CL(a-13:0/i-15:0/a-17:0/i-15:0) + Cytidine monophosphate
PG(a-13:0/i-15:0) + CDP-DG(a-17:0/i-16:0) => CL(a-13:0/i-15:0/a-17:0/i-16:0) + Cytidine monophosphate
PG(a-13:0/i-15:0) + CDP-DG(a-17:0/i-17:0) => CL(a-13:0/i-15:0/a-17:0/i-17:0) + Cytidine monophosphate
PG(a-13:0/i-15:0) + CDP-DG(a-17:0/i-18:0) => CL(a-13:0/i-15:0/a-17:0/i-18:0) + Cytidine monophosphate
PG(a-13:0/i-15:0) + CDP-DG(a-17:0/i-19:0) => CL(a-13:0/i-15:0/a-17:0/i-19:0) + Cytidine monophosphate
PG(a-13:0/i-15:0) + CDP-DG(a-17:0/i-20:0) => CL(a-13:0/i-15:0/a-17:0/i-20:0) + Cytidine monophosphate
PG(a-13:0/i-15:0) + CDP-DG(a-17:0/i-21:0) => CL(a-13:0/i-15:0/a-17:0/i-21:0) + Cytidine monophosphate
PG(a-13:0/i-15:0) + CDP-DG(a-17:0/i-22:0) => CL(a-13:0/i-15:0/a-17:0/i-22:0) + Cytidine monophosphate
PG(a-13:0/i-15:0) + CDP-DG(a-17:0/i-24:0) => CL(a-13:0/i-15:0/a-17:0/i-24:0) + Cytidine monophosphate
PG(a-13:0/i-15:0) + CDP-DG(a-21:0/18:2(9Z,11Z)) => CL(a-13:0/i-15:0/a-21:0/18:2(9Z,11Z)) + Cytidine monophosphate
PG(a-13:0/i-15:0) + CDP-DG(a-21:0/a-13:0) => CL(a-13:0/i-15:0/a-21:0/a-13:0) + Cytidine monophosphate
PG(a-13:0/i-15:0) + CDP-DG(a-21:0/a-15:0) => CL(a-13:0/i-15:0/a-21:0/a-15:0) + Cytidine monophosphate
PG(a-13:0/i-15:0) + CDP-DG(a-21:0/a-17:0) => CL(a-13:0/i-15:0/a-21:0/a-17:0) + Cytidine monophosphate
PG(a-13:0/i-15:0) + CDP-DG(a-21:0/a-21:0) => CL(a-13:0/i-15:0/a-21:0/a-21:0) + Cytidine monophosphate
PG(a-13:0/i-15:0) + CDP-DG(a-21:0/a-25:0) => CL(a-13:0/i-15:0/a-21:0/a-25:0) + Cytidine monophosphate
PG(a-13:0/i-15:0) + CDP-DG(a-21:0/i-12:0) => CL(a-13:0/i-15:0/a-21:0/i-12:0) + Cytidine monophosphate
PG(a-13:0/i-15:0) + CDP-DG(a-21:0/i-13:0) => CL(a-13:0/i-15:0/a-21:0/i-13:0) + Cytidine monophosphate
PG(a-13:0/i-15:0) + CDP-DG(a-21:0/i-14:0) => CL(a-13:0/i-15:0/a-21:0/i-14:0) + Cytidine monophosphate
PG(a-13:0/i-15:0) + CDP-DG(a-21:0/i-15:0) => CL(a-13:0/i-15:0/a-21:0/i-15:0) + Cytidine monophosphate
PG(a-13:0/i-15:0) + CDP-DG(a-21:0/i-16:0) => CL(a-13:0/i-15:0/a-21:0/i-16:0) + Cytidine monophosphate
PG(a-13:0/i-15:0) + CDP-DG(a-21:0/i-17:0) => CL(a-13:0/i-15:0/a-21:0/i-17:0) + Cytidine monophosphate
PG(a-13:0/i-15:0) + CDP-DG(a-21:0/i-18:0) => CL(a-13:0/i-15:0/a-21:0/i-18:0) + Cytidine monophosphate
PG(a-13:0/i-15:0) + CDP-DG(a-21:0/i-19:0) => CL(a-13:0/i-15:0/a-21:0/i-19:0) + Cytidine monophosphate
PG(a-13:0/i-15:0) + CDP-DG(a-21:0/i-20:0) => CL(a-13:0/i-15:0/a-21:0/i-20:0) + Cytidine monophosphate
PG(a-13:0/i-15:0) + CDP-DG(a-21:0/i-21:0) => CL(a-13:0/i-15:0/a-21:0/i-21:0) + Cytidine monophosphate
PG(a-13:0/i-15:0) + CDP-DG(a-21:0/i-22:0) => CL(a-13:0/i-15:0/a-21:0/i-22:0) + Cytidine monophosphate
PG(a-13:0/i-15:0) + CDP-DG(a-21:0/i-24:0) => CL(a-13:0/i-15:0/a-21:0/i-24:0) + Cytidine monophosphate
PG(a-13:0/i-15:0) + CDP-DG(a-25:0/18:2(9Z,11Z)) => CL(a-13:0/i-15:0/a-25:0/18:2(9Z,11Z)) + Cytidine monophosphate
PG(a-13:0/i-15:0) + CDP-DG(a-25:0/a-13:0) => CL(a-13:0/i-15:0/a-25:0/a-13:0) + Cytidine monophosphate
PG(a-13:0/i-15:0) + CDP-DG(a-25:0/a-15:0) => CL(a-13:0/i-15:0/a-25:0/a-15:0) + Cytidine monophosphate
PG(a-13:0/i-15:0) + CDP-DG(a-25:0/a-17:0) => CL(a-13:0/i-15:0/a-25:0/a-17:0) + Cytidine monophosphate
PG(a-13:0/i-15:0) + CDP-DG(a-25:0/a-21:0) => CL(a-13:0/i-15:0/a-25:0/a-21:0) + Cytidine monophosphate
PG(a-13:0/i-15:0) + CDP-DG(a-25:0/a-25:0) => CL(a-13:0/i-15:0/a-25:0/a-25:0) + Cytidine monophosphate
PG(a-13:0/i-15:0) + CDP-DG(a-25:0/i-12:0) => CL(a-13:0/i-15:0/a-25:0/i-12:0) + Cytidine monophosphate
PG(a-13:0/i-15:0) + CDP-DG(a-25:0/i-13:0) => CL(a-13:0/i-15:0/a-25:0/i-13:0) + Cytidine monophosphate
PG(a-13:0/i-15:0) + CDP-DG(a-25:0/i-14:0) => CL(a-13:0/i-15:0/a-25:0/i-14:0) + Cytidine monophosphate
PG(a-13:0/i-15:0) + CDP-DG(a-25:0/i-15:0) => CL(a-13:0/i-15:0/a-25:0/i-15:0) + Cytidine monophosphate
PG(a-13:0/i-15:0) + CDP-DG(a-25:0/i-16:0) => CL(a-13:0/i-15:0/a-25:0/i-16:0) + Cytidine monophosphate
PG(a-13:0/i-15:0) + CDP-DG(a-25:0/i-17:0) => CL(a-13:0/i-15:0/a-25:0/i-17:0) + Cytidine monophosphate
PG(a-13:0/i-15:0) + CDP-DG(a-25:0/i-18:0) => CL(a-13:0/i-15:0/a-25:0/i-18:0) + Cytidine monophosphate
PG(a-13:0/i-15:0) + CDP-DG(a-25:0/i-19:0) => CL(a-13:0/i-15:0/a-25:0/i-19:0) + Cytidine monophosphate
PG(a-13:0/i-15:0) + CDP-DG(a-25:0/i-20:0) => CL(a-13:0/i-15:0/a-25:0/i-20:0) + Cytidine monophosphate
PG(a-13:0/i-15:0) + CDP-DG(a-25:0/i-21:0) => CL(a-13:0/i-15:0/a-25:0/i-21:0) + Cytidine monophosphate
PG(a-13:0/i-15:0) + CDP-DG(a-25:0/i-22:0) => CL(a-13:0/i-15:0/a-25:0/i-22:0) + Cytidine monophosphate
PG(a-13:0/i-15:0) + CDP-DG(a-25:0/i-24:0) => CL(a-13:0/i-15:0/a-25:0/i-24:0) + Cytidine monophosphate
PG(a-13:0/i-15:0) + CDP-DG(i-12:0/18:2(9Z,11Z)) => CL(a-13:0/i-15:0/i-12:0/18:2(9Z,11Z)) + Cytidine monophosphate
PG(a-13:0/i-15:0) + CDP-DG(i-12:0/a-13:0) => CL(a-13:0/i-15:0/i-12:0/a-13:0) + Cytidine monophosphate
PG(a-13:0/i-15:0) + CDP-DG(i-12:0/a-15:0) => CL(a-13:0/i-15:0/i-12:0/a-15:0) + Cytidine monophosphate
PG(a-13:0/i-15:0) + CDP-DG(i-12:0/a-17:0) => CL(a-13:0/i-15:0/i-12:0/a-17:0) + Cytidine monophosphate
PG(a-13:0/i-15:0) + CDP-DG(i-12:0/a-21:0) => CL(a-13:0/i-15:0/i-12:0/a-21:0) + Cytidine monophosphate
PG(a-13:0/i-15:0) + CDP-DG(i-12:0/a-25:0) => CL(a-13:0/i-15:0/i-12:0/a-25:0) + Cytidine monophosphate
PG(a-13:0/i-15:0) + CDP-DG(i-12:0/i-12:0) => CL(a-13:0/i-15:0/i-12:0/i-12:0) + Cytidine monophosphate
PG(a-13:0/i-15:0) + CDP-DG(i-12:0/i-13:0) => CL(a-13:0/i-15:0/i-12:0/i-13:0) + Cytidine monophosphate
PG(a-13:0/i-15:0) + CDP-DG(i-12:0/i-14:0) => CL(a-13:0/i-15:0/i-12:0/i-14:0) + Cytidine monophosphate
PG(a-13:0/i-15:0) + CDP-DG(i-12:0/i-15:0) => CL(a-13:0/i-15:0/i-12:0/i-15:0) + Cytidine monophosphate
PG(a-13:0/i-15:0) + CDP-DG(i-12:0/i-16:0) => CL(a-13:0/i-15:0/i-12:0/i-16:0) + Cytidine monophosphate
PG(a-13:0/i-15:0) + CDP-DG(i-12:0/i-17:0) => CL(a-13:0/i-15:0/i-12:0/i-17:0) + Cytidine monophosphate
PG(a-13:0/i-15:0) + CDP-DG(i-12:0/i-18:0) => CL(a-13:0/i-15:0/i-12:0/i-18:0) + Cytidine monophosphate
PG(a-13:0/i-15:0) + CDP-DG(i-12:0/i-19:0) => CL(a-13:0/i-15:0/i-12:0/i-19:0) + Cytidine monophosphate
PG(a-13:0/i-15:0) + CDP-DG(i-12:0/i-20:0) => CL(a-13:0/i-15:0/i-12:0/i-20:0) + Cytidine monophosphate
PG(a-13:0/i-15:0) + CDP-DG(i-12:0/i-21:0) => CL(a-13:0/i-15:0/i-12:0/i-21:0) + Cytidine monophosphate
PG(a-13:0/i-15:0) + CDP-DG(i-12:0/i-22:0) => CL(a-13:0/i-15:0/i-12:0/i-22:0) + Cytidine monophosphate
PG(a-13:0/i-15:0) + CDP-DG(i-12:0/i-24:0) => CL(a-13:0/i-15:0/i-12:0/i-24:0) + Cytidine monophosphate
PG(a-13:0/i-15:0) + CDP-DG(i-13:0/18:2(9Z,11Z)) => CL(a-13:0/i-15:0/i-13:0/18:2(9Z,11Z)) + Cytidine monophosphate
PG(a-13:0/i-15:0) + CDP-DG(i-13:0/a-13:0) => CL(a-13:0/i-15:0/i-13:0/a-13:0) + Cytidine monophosphate
PG(a-13:0/i-15:0) + CDP-DG(i-13:0/a-15:0) => CL(a-13:0/i-15:0/i-13:0/a-15:0) + Cytidine monophosphate
PG(a-13:0/i-15:0) + CDP-DG(i-13:0/a-17:0) => CL(a-13:0/i-15:0/i-13:0/a-17:0) + Cytidine monophosphate
PG(a-13:0/i-15:0) + CDP-DG(i-13:0/a-21:0) => CL(a-13:0/i-15:0/i-13:0/a-21:0) + Cytidine monophosphate
PG(a-13:0/i-15:0) + CDP-DG(i-13:0/a-25:0) => CL(a-13:0/i-15:0/i-13:0/a-25:0) + Cytidine monophosphate
PG(a-13:0/i-15:0) + CDP-DG(i-13:0/i-12:0) => CL(a-13:0/i-15:0/i-13:0/i-12:0) + Cytidine monophosphate
PG(a-13:0/i-15:0) + CDP-DG(i-13:0/i-13:0) => CL(a-13:0/i-15:0/i-13:0/i-13:0) + Cytidine monophosphate
PG(a-13:0/i-15:0) + CDP-DG(i-13:0/i-14:0) => CL(a-13:0/i-15:0/i-13:0/i-14:0) + Cytidine monophosphate
PG(a-13:0/i-15:0) + CDP-DG(i-13:0/i-15:0) => CL(a-13:0/i-15:0/i-13:0/i-15:0) + Cytidine monophosphate
PG(a-13:0/i-15:0) + CDP-DG(i-13:0/i-16:0) => CL(a-13:0/i-15:0/i-13:0/i-16:0) + Cytidine monophosphate
PG(a-13:0/i-15:0) + CDP-DG(i-13:0/i-17:0) => CL(a-13:0/i-15:0/i-13:0/i-17:0) + Cytidine monophosphate
PG(a-13:0/i-15:0) + CDP-DG(i-13:0/i-18:0) => CL(a-13:0/i-15:0/i-13:0/i-18:0) + Cytidine monophosphate
PG(a-13:0/i-15:0) + CDP-DG(i-13:0/i-19:0) => CL(a-13:0/i-15:0/i-13:0/i-19:0) + Cytidine monophosphate
PG(a-13:0/i-15:0) + CDP-DG(i-13:0/i-20:0) => CL(a-13:0/i-15:0/i-13:0/i-20:0) + Cytidine monophosphate
PG(a-13:0/i-15:0) + CDP-DG(i-13:0/i-21:0) => CL(a-13:0/i-15:0/i-13:0/i-21:0) + Cytidine monophosphate
PG(a-13:0/i-15:0) + CDP-DG(i-13:0/i-22:0) => CL(a-13:0/i-15:0/i-13:0/i-22:0) + Cytidine monophosphate
PG(a-13:0/i-15:0) + CDP-DG(i-13:0/i-24:0) => CL(a-13:0/i-15:0/i-13:0/i-24:0) + Cytidine monophosphate
PG(a-13:0/i-15:0) + CDP-DG(i-14:0/18:2(9Z,11Z)) => CL(a-13:0/i-15:0/i-14:0/18:2(9Z,11Z)) + Cytidine monophosphate
PG(a-13:0/i-15:0) + CDP-DG(i-14:0/a-13:0) => CL(a-13:0/i-15:0/i-14:0/a-13:0) + Cytidine monophosphate
PG(a-13:0/i-15:0) + CDP-DG(i-14:0/a-15:0) => CL(a-13:0/i-15:0/i-14:0/a-15:0) + Cytidine monophosphate
PG(a-13:0/i-15:0) + CDP-DG(i-14:0/a-17:0) => CL(a-13:0/i-15:0/i-14:0/a-17:0) + Cytidine monophosphate
PG(a-13:0/i-15:0) + CDP-DG(i-14:0/a-21:0) => CL(a-13:0/i-15:0/i-14:0/a-21:0) + Cytidine monophosphate
PG(a-13:0/i-15:0) + CDP-DG(i-14:0/a-25:0) => CL(a-13:0/i-15:0/i-14:0/a-25:0) + Cytidine monophosphate
PG(a-13:0/i-15:0) + CDP-DG(i-14:0/i-12:0) => CL(a-13:0/i-15:0/i-14:0/i-12:0) + Cytidine monophosphate
PG(a-13:0/i-15:0) + CDP-DG(i-14:0/i-13:0) => CL(a-13:0/i-15:0/i-14:0/i-13:0) + Cytidine monophosphate
PG(a-13:0/i-15:0) + CDP-DG(i-14:0/i-14:0) => CL(a-13:0/i-15:0/i-14:0/i-14:0) + Cytidine monophosphate
PG(a-13:0/i-15:0) + CDP-DG(i-14:0/i-15:0) => CL(a-13:0/i-15:0/i-14:0/i-15:0) + Cytidine monophosphate
PG(a-13:0/i-15:0) + CDP-DG(i-14:0/i-16:0) => CL(a-13:0/i-15:0/i-14:0/i-16:0) + Cytidine monophosphate
PG(a-13:0/i-15:0) + CDP-DG(i-14:0/i-17:0) => CL(a-13:0/i-15:0/i-14:0/i-17:0) + Cytidine monophosphate
PG(a-13:0/i-15:0) + CDP-DG(i-14:0/i-18:0) => CL(a-13:0/i-15:0/i-14:0/i-18:0) + Cytidine monophosphate
PG(a-13:0/i-15:0) + CDP-DG(i-14:0/i-19:0) => CL(a-13:0/i-15:0/i-14:0/i-19:0) + Cytidine monophosphate
PG(a-13:0/i-15:0) + CDP-DG(i-14:0/i-20:0) => CL(a-13:0/i-15:0/i-14:0/i-20:0) + Cytidine monophosphate
PG(a-13:0/i-15:0) + CDP-DG(i-14:0/i-21:0) => CL(a-13:0/i-15:0/i-14:0/i-21:0) + Cytidine monophosphate
PG(a-13:0/i-15:0) + CDP-DG(i-14:0/i-22:0) => CL(a-13:0/i-15:0/i-14:0/i-22:0) + Cytidine monophosphate
PG(a-13:0/i-15:0) + CDP-DG(i-14:0/i-24:0) => CL(a-13:0/i-15:0/i-14:0/i-24:0) + Cytidine monophosphate
PG(a-13:0/i-15:0) + CDP-DG(i-15:0/18:2(9Z,11Z)) => CL(a-13:0/i-15:0/i-15:0/18:2(9Z,11Z)) + Cytidine monophosphate
PG(a-13:0/i-15:0) + CDP-DG(i-15:0/a-13:0) => CL(a-13:0/i-15:0/i-15:0/a-13:0) + Cytidine monophosphate
PG(a-13:0/i-15:0) + CDP-DG(i-15:0/a-15:0) => CL(a-13:0/i-15:0/i-15:0/a-15:0) + Cytidine monophosphate
PG(a-13:0/i-15:0) + CDP-DG(i-15:0/a-17:0) => CL(a-13:0/i-15:0/i-15:0/a-17:0) + Cytidine monophosphate
PG(a-13:0/i-15:0) + CDP-DG(i-15:0/a-21:0) => CL(a-13:0/i-15:0/i-15:0/a-21:0) + Cytidine monophosphate
PG(a-13:0/i-15:0) + CDP-DG(i-15:0/a-25:0) => CL(a-13:0/i-15:0/i-15:0/a-25:0) + Cytidine monophosphate
PG(a-13:0/i-15:0) + CDP-DG(i-15:0/i-12:0) => CL(a-13:0/i-15:0/i-15:0/i-12:0) + Cytidine monophosphate
PG(a-13:0/i-15:0) + CDP-DG(i-15:0/i-13:0) => CL(a-13:0/i-15:0/i-15:0/i-13:0) + Cytidine monophosphate
PG(a-13:0/i-15:0) + CDP-DG(i-15:0/i-14:0) => CL(a-13:0/i-15:0/i-15:0/i-14:0) + Cytidine monophosphate
PG(a-13:0/i-15:0) + CDP-DG(i-15:0/i-15:0) => CL(a-13:0/i-15:0/i-15:0/i-15:0) + Cytidine monophosphate
PG(a-13:0/i-15:0) + CDP-DG(i-15:0/i-16:0) => CL(a-13:0/i-15:0/i-15:0/i-16:0) + Cytidine monophosphate
PG(a-13:0/i-15:0) + CDP-DG(i-15:0/i-17:0) => CL(a-13:0/i-15:0/i-15:0/i-17:0) + Cytidine monophosphate
PG(a-13:0/i-15:0) + CDP-DG(i-15:0/i-18:0) => CL(a-13:0/i-15:0/i-15:0/i-18:0) + Cytidine monophosphate
PG(a-13:0/i-15:0) + CDP-DG(i-15:0/i-19:0) => CL(a-13:0/i-15:0/i-15:0/i-19:0) + Cytidine monophosphate
PG(a-13:0/i-15:0) + CDP-DG(i-15:0/i-20:0) => CL(a-13:0/i-15:0/i-15:0/i-20:0) + Cytidine monophosphate
PG(a-13:0/i-15:0) + CDP-DG(i-15:0/i-21:0) => CL(a-13:0/i-15:0/i-15:0/i-21:0) + Cytidine monophosphate
PG(a-13:0/i-15:0) + CDP-DG(i-15:0/i-22:0) => CL(a-13:0/i-15:0/i-15:0/i-22:0) + Cytidine monophosphate
PG(a-13:0/i-15:0) + CDP-DG(i-15:0/i-24:0) => CL(a-13:0/i-15:0/i-15:0/i-24:0) + Cytidine monophosphate
PG(a-13:0/i-15:0) + CDP-DG(i-16:0/18:2(9Z,11Z)) => CL(a-13:0/i-15:0/i-16:0/18:2(9Z,11Z)) + Cytidine monophosphate
PG(a-13:0/i-15:0) + CDP-DG(i-16:0/a-13:0) => CL(a-13:0/i-15:0/i-16:0/a-13:0) + Cytidine monophosphate
PG(a-13:0/i-15:0) + CDP-DG(i-16:0/a-15:0) => CL(a-13:0/i-15:0/i-16:0/a-15:0) + Cytidine monophosphate
PG(a-13:0/i-15:0) + CDP-DG(i-16:0/a-17:0) => CL(a-13:0/i-15:0/i-16:0/a-17:0) + Cytidine monophosphate
PG(a-13:0/i-15:0) + CDP-DG(i-16:0/a-21:0) => CL(a-13:0/i-15:0/i-16:0/a-21:0) + Cytidine monophosphate
PG(a-13:0/i-15:0) + CDP-DG(i-16:0/a-25:0) => CL(a-13:0/i-15:0/i-16:0/a-25:0) + Cytidine monophosphate
PG(a-13:0/i-15:0) + CDP-DG(i-16:0/i-12:0) => CL(a-13:0/i-15:0/i-16:0/i-12:0) + Cytidine monophosphate
PG(a-13:0/i-15:0) + CDP-DG(i-16:0/i-13:0) => CL(a-13:0/i-15:0/i-16:0/i-13:0) + Cytidine monophosphate
PG(a-13:0/i-15:0) + CDP-DG(i-16:0/i-14:0) => CL(a-13:0/i-15:0/i-16:0/i-14:0) + Cytidine monophosphate
PG(a-13:0/i-15:0) + CDP-DG(i-16:0/i-15:0) => CL(a-13:0/i-15:0/i-16:0/i-15:0) + Cytidine monophosphate
PG(a-13:0/i-15:0) + CDP-DG(i-16:0/i-16:0) => CL(a-13:0/i-15:0/i-16:0/i-16:0) + Cytidine monophosphate
PG(a-13:0/i-15:0) + CDP-DG(i-16:0/i-17:0) => CL(a-13:0/i-15:0/i-16:0/i-17:0) + Cytidine monophosphate
PG(a-13:0/i-15:0) + CDP-DG(i-16:0/i-18:0) => CL(a-13:0/i-15:0/i-16:0/i-18:0) + Cytidine monophosphate
PG(a-13:0/i-15:0) + CDP-DG(i-16:0/i-19:0) => CL(a-13:0/i-15:0/i-16:0/i-19:0) + Cytidine monophosphate
PG(a-13:0/i-15:0) + CDP-DG(i-16:0/i-20:0) => CL(a-13:0/i-15:0/i-16:0/i-20:0) + Cytidine monophosphate
PG(a-13:0/i-15:0) + CDP-DG(i-16:0/i-21:0) => CL(a-13:0/i-15:0/i-16:0/i-21:0) + Cytidine monophosphate
PG(a-13:0/i-15:0) + CDP-DG(i-16:0/i-22:0) => CL(a-13:0/i-15:0/i-16:0/i-22:0) + Cytidine monophosphate
PG(a-13:0/i-15:0) + CDP-DG(i-16:0/i-24:0) => CL(a-13:0/i-15:0/i-16:0/i-24:0) + Cytidine monophosphate
PG(a-13:0/i-15:0) + CDP-DG(i-17:0/18:2(9Z,11Z)) => CL(a-13:0/i-15:0/i-17:0/18:2(9Z,11Z)) + Cytidine monophosphate
PG(a-13:0/i-15:0) + CDP-DG(i-17:0/a-13:0) => CL(a-13:0/i-15:0/i-17:0/a-13:0) + Cytidine monophosphate
PG(a-13:0/i-15:0) + CDP-DG(i-17:0/a-15:0) => CL(a-13:0/i-15:0/i-17:0/a-15:0) + Cytidine monophosphate
PG(a-13:0/i-15:0) + CDP-DG(i-17:0/a-17:0) => CL(a-13:0/i-15:0/i-17:0/a-17:0) + Cytidine monophosphate
PG(a-13:0/i-15:0) + CDP-DG(i-17:0/a-21:0) => CL(a-13:0/i-15:0/i-17:0/a-21:0) + Cytidine monophosphate
PG(a-13:0/i-15:0) + CDP-DG(i-17:0/a-25:0) => CL(a-13:0/i-15:0/i-17:0/a-25:0) + Cytidine monophosphate
PG(a-13:0/i-15:0) + CDP-DG(i-17:0/i-12:0) => CL(a-13:0/i-15:0/i-17:0/i-12:0) + Cytidine monophosphate
PG(a-13:0/i-15:0) + CDP-DG(i-17:0/i-13:0) => CL(a-13:0/i-15:0/i-17:0/i-13:0) + Cytidine monophosphate
PG(a-13:0/i-15:0) + CDP-DG(i-17:0/i-14:0) => CL(a-13:0/i-15:0/i-17:0/i-14:0) + Cytidine monophosphate
PG(a-13:0/i-15:0) + CDP-DG(i-17:0/i-15:0) => CL(a-13:0/i-15:0/i-17:0/i-15:0) + Cytidine monophosphate
PG(a-13:0/i-15:0) + CDP-DG(i-17:0/i-16:0) => CL(a-13:0/i-15:0/i-17:0/i-16:0) + Cytidine monophosphate
PG(a-13:0/i-15:0) + CDP-DG(i-17:0/i-17:0) => CL(a-13:0/i-15:0/i-17:0/i-17:0) + Cytidine monophosphate
PG(a-13:0/i-15:0) + CDP-DG(i-17:0/i-18:0) => CL(a-13:0/i-15:0/i-17:0/i-18:0) + Cytidine monophosphate
PG(a-13:0/i-15:0) + CDP-DG(i-17:0/i-19:0) => CL(a-13:0/i-15:0/i-17:0/i-19:0) + Cytidine monophosphate
PG(a-13:0/i-15:0) + CDP-DG(i-17:0/i-20:0) => CL(a-13:0/i-15:0/i-17:0/i-20:0) + Cytidine monophosphate
PG(a-13:0/i-15:0) + CDP-DG(i-17:0/i-21:0) => CL(a-13:0/i-15:0/i-17:0/i-21:0) + Cytidine monophosphate
PG(a-13:0/i-15:0) + CDP-DG(i-17:0/i-22:0) => CL(a-13:0/i-15:0/i-17:0/i-22:0) + Cytidine monophosphate
PG(a-13:0/i-15:0) + CDP-DG(i-17:0/i-24:0) => CL(a-13:0/i-15:0/i-17:0/i-24:0) + Cytidine monophosphate
PG(a-13:0/i-15:0) + CDP-DG(i-18:0/18:2(9Z,11Z)) => CL(a-13:0/i-15:0/i-18:0/18:2(9Z,11Z)) + Cytidine monophosphate
PG(a-13:0/i-15:0) + CDP-DG(i-18:0/a-13:0) => CL(a-13:0/i-15:0/i-18:0/a-13:0) + Cytidine monophosphate
PG(a-13:0/i-15:0) + CDP-DG(i-18:0/a-15:0) => CL(a-13:0/i-15:0/i-18:0/a-15:0) + Cytidine monophosphate
PG(a-13:0/i-15:0) + CDP-DG(i-18:0/a-17:0) => CL(a-13:0/i-15:0/i-18:0/a-17:0) + Cytidine monophosphate
PG(a-13:0/i-15:0) + CDP-DG(i-18:0/a-21:0) => CL(a-13:0/i-15:0/i-18:0/a-21:0) + Cytidine monophosphate
PG(a-13:0/i-15:0) + CDP-DG(i-18:0/a-25:0) => CL(a-13:0/i-15:0/i-18:0/a-25:0) + Cytidine monophosphate
PG(a-13:0/i-15:0) + CDP-DG(i-18:0/i-12:0) => CL(a-13:0/i-15:0/i-18:0/i-12:0) + Cytidine monophosphate
PG(a-13:0/i-15:0) + CDP-DG(i-18:0/i-13:0) => CL(a-13:0/i-15:0/i-18:0/i-13:0) + Cytidine monophosphate
PG(a-13:0/i-15:0) + CDP-DG(i-18:0/i-14:0) => CL(a-13:0/i-15:0/i-18:0/i-14:0) + Cytidine monophosphate
PG(a-13:0/i-15:0) + CDP-DG(i-18:0/i-15:0) => CL(a-13:0/i-15:0/i-18:0/i-15:0) + Cytidine monophosphate
PG(a-13:0/i-15:0) + CDP-DG(i-18:0/i-16:0) => CL(a-13:0/i-15:0/i-18:0/i-16:0) + Cytidine monophosphate
PG(a-13:0/i-15:0) + CDP-DG(i-18:0/i-17:0) => CL(a-13:0/i-15:0/i-18:0/i-17:0) + Cytidine monophosphate
PG(a-13:0/i-15:0) + CDP-DG(i-18:0/i-18:0) => CL(a-13:0/i-15:0/i-18:0/i-18:0) + Cytidine monophosphate
PG(a-13:0/i-15:0) + CDP-DG(i-18:0/i-19:0) => CL(a-13:0/i-15:0/i-18:0/i-19:0) + Cytidine monophosphate
PG(a-13:0/i-15:0) + CDP-DG(i-18:0/i-20:0) => CL(a-13:0/i-15:0/i-18:0/i-20:0) + Cytidine monophosphate
PG(a-13:0/i-15:0) + CDP-DG(i-18:0/i-21:0) => CL(a-13:0/i-15:0/i-18:0/i-21:0) + Cytidine monophosphate
PG(a-13:0/i-15:0) + CDP-DG(i-18:0/i-22:0) => CL(a-13:0/i-15:0/i-18:0/i-22:0) + Cytidine monophosphate
PG(a-13:0/i-15:0) + CDP-DG(i-18:0/i-24:0) => CL(a-13:0/i-15:0/i-18:0/i-24:0) + Cytidine monophosphate
PG(a-13:0/i-15:0) + CDP-DG(i-19:0/18:2(9Z,11Z)) => CL(a-13:0/i-15:0/i-19:0/18:2(9Z,11Z)) + Cytidine monophosphate
PG(a-13:0/i-15:0) + CDP-DG(i-19:0/a-13:0) => CL(a-13:0/i-15:0/i-19:0/a-13:0) + Cytidine monophosphate
PG(a-13:0/i-15:0) + CDP-DG(i-19:0/a-15:0) => CL(a-13:0/i-15:0/i-19:0/a-15:0) + Cytidine monophosphate
PG(a-13:0/i-15:0) + CDP-DG(i-19:0/a-17:0) => CL(a-13:0/i-15:0/i-19:0/a-17:0) + Cytidine monophosphate
PG(a-13:0/i-15:0) + CDP-DG(i-19:0/a-21:0) => CL(a-13:0/i-15:0/i-19:0/a-21:0) + Cytidine monophosphate
PG(a-13:0/i-15:0) + CDP-DG(i-19:0/a-25:0) => CL(a-13:0/i-15:0/i-19:0/a-25:0) + Cytidine monophosphate
PG(a-13:0/i-15:0) + CDP-DG(i-19:0/i-12:0) => CL(a-13:0/i-15:0/i-19:0/i-12:0) + Cytidine monophosphate
PG(a-13:0/i-15:0) + CDP-DG(i-19:0/i-13:0) => CL(a-13:0/i-15:0/i-19:0/i-13:0) + Cytidine monophosphate
PG(a-13:0/i-15:0) + CDP-DG(i-19:0/i-14:0) => CL(a-13:0/i-15:0/i-19:0/i-14:0) + Cytidine monophosphate
PG(a-13:0/i-15:0) + CDP-DG(i-19:0/i-15:0) => CL(a-13:0/i-15:0/i-19:0/i-15:0) + Cytidine monophosphate
PG(a-13:0/i-15:0) + CDP-DG(i-19:0/i-16:0) => CL(a-13:0/i-15:0/i-19:0/i-16:0) + Cytidine monophosphate
PG(a-13:0/i-15:0) + CDP-DG(i-19:0/i-17:0) => CL(a-13:0/i-15:0/i-19:0/i-17:0) + Cytidine monophosphate
PG(a-13:0/i-15:0) + CDP-DG(i-19:0/i-18:0) => CL(a-13:0/i-15:0/i-19:0/i-18:0) + Cytidine monophosphate
PG(a-13:0/i-15:0) + CDP-DG(i-19:0/i-19:0) => CL(a-13:0/i-15:0/i-19:0/i-19:0) + Cytidine monophosphate
PG(a-13:0/i-15:0) + CDP-DG(i-19:0/i-20:0) => CL(a-13:0/i-15:0/i-19:0/i-20:0) + Cytidine monophosphate
PG(a-13:0/i-15:0) + CDP-DG(i-19:0/i-21:0) => CL(a-13:0/i-15:0/i-19:0/i-21:0) + Cytidine monophosphate
PG(a-13:0/i-15:0) + CDP-DG(i-19:0/i-22:0) => CL(a-13:0/i-15:0/i-19:0/i-22:0) + Cytidine monophosphate
PG(a-13:0/i-15:0) + CDP-DG(i-19:0/i-24:0) => CL(a-13:0/i-15:0/i-19:0/i-24:0) + Cytidine monophosphate
PG(a-13:0/i-15:0) + CDP-DG(i-20:0/18:2(9Z,11Z)) => CL(a-13:0/i-15:0/i-20:0/18:2(9Z,11Z)) + Cytidine monophosphate
PG(a-13:0/i-15:0) + CDP-DG(i-20:0/a-13:0) => CL(a-13:0/i-15:0/i-20:0/a-13:0) + Cytidine monophosphate
PG(a-13:0/i-15:0) + CDP-DG(i-20:0/a-15:0) => CL(a-13:0/i-15:0/i-20:0/a-15:0) + Cytidine monophosphate
PG(a-13:0/i-15:0) + CDP-DG(i-20:0/a-17:0) => CL(a-13:0/i-15:0/i-20:0/a-17:0) + Cytidine monophosphate
PG(a-13:0/i-15:0) + CDP-DG(i-20:0/a-21:0) => CL(a-13:0/i-15:0/i-20:0/a-21:0) + Cytidine monophosphate
PG(a-13:0/i-15:0) + CDP-DG(i-20:0/a-25:0) => CL(a-13:0/i-15:0/i-20:0/a-25:0) + Cytidine monophosphate
PG(a-13:0/i-15:0) + CDP-DG(i-20:0/i-12:0) => CL(a-13:0/i-15:0/i-20:0/i-12:0) + Cytidine monophosphate
PG(a-13:0/i-15:0) + CDP-DG(i-20:0/i-13:0) => CL(a-13:0/i-15:0/i-20:0/i-13:0) + Cytidine monophosphate
PG(a-13:0/i-15:0) + CDP-DG(i-20:0/i-14:0) => CL(a-13:0/i-15:0/i-20:0/i-14:0) + Cytidine monophosphate
PG(a-13:0/i-15:0) + CDP-DG(i-20:0/i-15:0) => CL(a-13:0/i-15:0/i-20:0/i-15:0) + Cytidine monophosphate
PG(a-13:0/i-15:0) + CDP-DG(i-20:0/i-16:0) => CL(a-13:0/i-15:0/i-20:0/i-16:0) + Cytidine monophosphate
PG(a-13:0/i-15:0) + CDP-DG(i-20:0/i-17:0) => CL(a-13:0/i-15:0/i-20:0/i-17:0) + Cytidine monophosphate
PG(a-13:0/i-15:0) + CDP-DG(i-20:0/i-19:0) => CL(a-13:0/i-15:0/i-20:0/i-19:0) + Cytidine monophosphate
PG(a-13:0/i-15:0) + CDP-DG(i-20:0/i-20:0) => CL(a-13:0/i-15:0/i-20:0/i-20:0) + Cytidine monophosphate
PG(a-13:0/i-15:0) + CDP-DG(i-20:0/i-21:0) => CL(a-13:0/i-15:0/i-20:0/i-21:0) + Cytidine monophosphate
PG(a-13:0/i-15:0) + CDP-DG(i-20:0/i-22:0) => CL(a-13:0/i-15:0/i-20:0/i-22:0) + Cytidine monophosphate
PG(a-13:0/i-15:0) + CDP-DG(i-20:0/i-24:0) => CL(a-13:0/i-15:0/i-20:0/i-24:0) + Cytidine monophosphate
PG(a-13:0/i-15:0) + CDP-DG(i-21:0/18:2(9Z,11Z)) => CL(a-13:0/i-15:0/i-21:0/18:2(9Z,11Z)) + Cytidine monophosphate
PG(a-13:0/i-15:0) + CDP-DG(i-21:0/a-13:0) => CL(a-13:0/i-15:0/i-21:0/a-13:0) + Cytidine monophosphate
PG(a-13:0/i-15:0) + CDP-DG(i-21:0/a-15:0) => CL(a-13:0/i-15:0/i-21:0/a-15:0) + Cytidine monophosphate
PG(a-13:0/i-15:0) + CDP-DG(i-21:0/a-17:0) => CL(a-13:0/i-15:0/i-21:0/a-17:0) + Cytidine monophosphate
PG(a-13:0/i-15:0) + CDP-DG(i-21:0/a-21:0) => CL(a-13:0/i-15:0/i-21:0/a-21:0) + Cytidine monophosphate
PG(a-13:0/i-15:0) + CDP-DG(i-21:0/a-25:0) => CL(a-13:0/i-15:0/i-21:0/a-25:0) + Cytidine monophosphate